Nitrogen metabolism in Desulfomicrobium orale DSM 12838
Subsystem of EMBL GEMs Desulfomicrobium orale DSM 12838, a genome-scale metabolic model of Desulfomicrobium orale DSM 12838. It holds 4 reactions and 3 genes.
The model file names no subsystems; reactions are grouped by the subsystem or pathway that their identifiers have in BiGG, VMH, KEGG or MetaCyc, so a group may be only a fragment of its pathway.

1. Nitric oxide reductase (rubredoxin) (NORRDX)
   2 H+ + 2 Nitric oxide + 2 Rubredoxin reduced -> H2O + Nitrous oxide + 2 Rubredoxin oxidized  (cytosol)
   Genes: WP_066608282.1 and WP_066608288.1

2. Nitrous oxide reductase (nadh) (N2OR), EC 1.7.99.6
   H+ + Nitrous oxide + Nicotinamide adenine dinucleotide - reduced -> H2O + Nicotinamide adenine dinucleotide + Nitrogen  (cytosol)
   Genes: WP_066606996.1

3. Nitrite Reductase (Ubiquinole-8, periplasm) (NTRIR3pp)
   3 Ubiquinol-8 [cytosol] + 2 H+ [periplasm] + Nitrite [periplasm] -> 3 Ubiquinone-8 [cytosol] + 2 H2O [periplasm] + Ammonium [periplasm]

4. Nitrite Reductase (Menaquinole-8, periplasm) (NTRIR4pp)
   3 Menaquinol 8 [cytosol] + 2 H+ [periplasm] + Nitrite [periplasm] -> 3 Menaquinone 8 [cytosol] + 2 H2O [periplasm] + Ammonium [periplasm]

Genes: WP_066606996.1, WP_066608282.1, WP_066608288.1